Arginine and proline metabolism in Arthrobacter sp. Leaf145
Subsystem of Arthrobacter_sp__Leaf145_SEED_model (roschlec/phdproject), a genome-scale metabolic model of Arthrobacter sp. Leaf145. It holds 30 reactions and 41 genes.
The model file names no subsystems; reactions are grouped by the subsystem or pathway that their identifiers have in BiGG, VMH, KEGG or MetaCyc, so a group may be only a fragment of its pathway.

- H2O + H+ + Creatinine <-> NH3 + N-Methylhydantoin in the cytosol_0. Creatinine iminohydrolase (EC 3.5.4.1, 3.5.4.21), encoded by fig|1736274.4.peg.3992 or fig|1736274.4.peg.3993.
- NH3 + 2,5-Dioxopentanoate -> H2O + H+ + 1-Pyrroline-4-hydroxy-2-carboxylate in the cytosol_0. 1-Pyrroline-4-hydroxy-2-carboxylate aminohydrolase (decyclizing) (EC 3.5.4.22), encoded by fig|1736274.4.peg.3995.
- H2O + NADP + gamma-glutamyl-gamma-butyraldehyde -> NADPH + 2 H+ + gamma-Glutamyl-GABA in the cytosol_0. gamma-glutamyl-gamma aminobutyric acid dehydrogenase (EC 1.2.1.-), encoded by fig|1736274.4.peg.354.
- FAD + L-Proline <-> FADH2 + 1-Pyrroline-5-carboxylate in the cytosol_0. Proline dehydrogenase (EC 1.5.99.8), encoded by fig|1736274.4.peg.3662.
- NADP + L-Proline <-> NADPH + 2 H+ + 1-Pyrroline-5-carboxylate in the cytosol_0. L-Proline:NADP+ 5-oxidoreductase (EC 1.5.1.2), encoded by fig|1736274.4.peg.60.
- NAD + L-Proline <-> NADH + 2 H+ + 1-Pyrroline-5-carboxylate in the cytosol_0. L-Proline:NAD+ 5-oxidoreductase (EC 1.5.1.2), encoded by fig|1736274.4.peg.60.
- 2-Oxoglutarate + N-Acetylornithine <-> L-Glutamate + 2-Acetamido-5-oxopentanoate in the cytosol_0. N2-Acetyl-L-ornithine:2-oxoglutarate aminotransferase (EC 2.6.1.11), encoded by fig|1736274.4.peg.4171.
- ATP + L-Glutamate <-> ADP + L-Glutamyl 5-phosphate in the cytosol_0. ATP:L-glutamate 5-phosphotransferase (EC 2.7.2.11), encoded by fig|1736274.4.peg.3120.
- NADPH + H+ + L-Glutamyl 5-phosphate -> NADP + Phosphate + L-Glutamate5-semialdehyde in the cytosol_0. L glutamate 5 semialdehyde NADP 5 oxidoreductase phosphorylating (EC 1.2.1.41), encoded by fig|1736274.4.peg.3119.
- L-Glutamate5-semialdehyde -> H2O + H+ + 1-Pyrroline-5-carboxylate in the cytosol_0. L-glutamate 5-semialdehyde dehydratase (spontaneous), encoded by unknown gene.
- H2O + NAD + L-Glutamate5-semialdehyde -> NADH + L-Glutamate + 2 H+ in the cytosol_0. L-Glutamate 5-semialdehyde:NAD+ oxidoreductase (EC 1.2.1.88, 1.5.1.12), encoded by fig|1736274.4.peg.3662.
- Acetyl-CoA + L-Glutamate -> CoA + H+ + N-Acetyl-L-glutamate in the cytosol_0. Acetyl-CoA:L-glutamate N-acetyltransferase (EC 2.3.1.1), encoded by fig|1736274.4.peg.1720 or fig|1736274.4.peg.129.
- L-Glutamate + N-Acetylornithine <-> Ornithine + N-Acetyl-L-glutamate in the cytosol_0. N2-Acetyl-L-ornithine:L-glutamate N-acetyltransferase (EC 2.3.1.35), encoded by fig|1736274.4.peg.4173.
- Ornithine + H+ -> CO2 + Putrescine in the cytosol_0. L ornithine carboxy lyase putrescine forming (EC 4.1.1.17), encoded by fig|1736274.4.peg.760.
- H2O + N-Acetylornithine <-> Acetate + Ornithine in the cytosol_0. N2-Acetyl-L-ornithine amidohydrolase (EC 3.5.1.14, 3.5.1.16), encoded by fig|1736274.4.peg.259.
- L-Arginine + GABA <-> Ornithine + 4-Guanidinobutanoate in the cytosol_0. L Arginine 4 aminobutanoate amidinotransferase (EC 2.1.4.1), encoded by fig|1736274.4.peg.2848.
- Ornithine + Carbamoylphosphate -> Phosphate + H+ + Citrulline in the cytosol_0. Carbamoyl-phosphate:L-ornithine carbamoyltransferase (EC 2.1.3.3), encoded by fig|1736274.4.peg.4170.
- H2O + 4-Guanidinobutanoate <-> Urea + GABA in the cytosol_0. 4-Guanidinobutanoate amidinohydrolase (EC 3.5.3.7), encoded by fig|1736274.4.peg.2163 or fig|1736274.4.peg.2005 or fig|1736274.4.peg.3661 or fig|1736274.4.peg.3657.
- ATP + N-Acetyl-L-glutamate <-> ADP + n-acetylglutamyl-phosphate in the cytosol_0. ATP:N-acetyl-L-glutamate 5-phosphotransferase (EC 2.7.2.8), encoded by fig|1736274.4.peg.4172 or fig|1736274.4.peg.4172.
- NADPH + H+ + n-acetylglutamyl-phosphate -> NADP + Phosphate + 2-Acetamido-5-oxopentanoate in the cytosol_0. N acetyl L glutamate 5 semialdehyde NADP 5 oxidoreductase phosphrylating (EC 1.2.1.38), encoded by fig|1736274.4.peg.4174.
- H2O + 4-Guanidinobutanamide -> NH3 + 4-Guanidinobutanoate in the cytosol_0. 4-Guanidinobutanamide amidohydrolase (EC 3.5.1.4), encoded by fig|1736274.4.peg.3706 or fig|1736274.4.peg.1455.
- Carbamoylphosphate + N-Acetylornithine -> Phosphate + H+ + N-Acetyl-L-citrulline in the cytosol_0. carbamoyl-phosphate:N2-acetyl-L-ornithine carbamoyltransferase (EC 2.1.3.9), encoded by fig|1736274.4.peg.2849.
- FAD + trans-4-Hydroxy-L-proline <-> FADH2 + 3-Hydroxy-L-1-pyrroline-5-carboxylate in the cytosol_0. trans 4 Hydroxy L proline acceptor oxidoreductase (EC 1.5.-.-), encoded by fig|1736274.4.peg.3662.
- H2O + Agmatine -> Urea + Putrescine in the cytosol_0. Agmatine amidinohydrolase (EC 3.5.3.11), encoded by fig|1736274.4.peg.2112 or fig|1736274.4.peg.1472.
- H2O + NADP + 4-Aminobutanal -> NADPH + 2 H+ + GABA in the cytosol_0. 4-Aminobutyraldehyde:NAD+ oxidoreductase (EC 1.2.1.3), encoded by fig|1736274.4.peg.283 or fig|1736274.4.peg.3135 or fig|1736274.4.peg.1227 or fig|1736274.4.peg.3170 or fig|1736274.4.peg.1178 or fig|1736274.4.peg.3325.
- H2O + NAD + 4-Aminobutanal -> NADH + 2 H+ + GABA in the cytosol_0. 4-aminobutanal:NAD+ 1-oxidoreductase (EC 1.2.1.-, 1.2.1.19, 1.2.1.3), encoded by (fig|1736274.4.peg.283 or fig|1736274.4.peg.3135 or fig|1736274.4.peg.3170 or fig|1736274.4.peg.1178 or fig|1736274.4.peg.3325 or fig|1736274.4.peg.1227) or fig|1736274.4.peg.266 or fig|1736274.4.peg.354.
- H2O + NAD + gamma-glutamyl-gamma-butyraldehyde -> NADH + 2 H+ + gamma-Glutamyl-GABA in the cytosol_0. rxn05126 (EC 1.2.1.-), encoded by fig|1736274.4.peg.354.
- H2O + 3 H+ + Allophanate -> 2 CO2 + 2 NH3 in the cytosol_0. Urea-1-carboxylate amidohydrolase (EC 3.5.1.54), encoded by (fig|1736274.4.peg.1605 or fig|1736274.4.peg.3440) and (fig|1736274.4.peg.3863 or fig|1736274.4.peg.3440 or fig|1736274.4.peg.1604 or fig|1736274.4.peg.2721).
- H2O + Agmatine -> NH3 + N-Carbamoylputrescine in the cytosol_0. Agmatine iminohydrolase (EC 3.5.3.12), encoded by fig|1736274.4.peg.2619.
- H2O + 2 H+ + N-Carbamoylputrescine -> CO2 + NH3 + Putrescine in the cytosol_0. N-Carbamoylputrescine amidohydrolase (EC 3.5.1.53), encoded by fig|1736274.4.peg.2620.